One subsystem of AGORA2 Stenotrophomonas maltophilia K279a, a genome-scale metabolic model of Stenotrophomonas maltophilia K279a, version 2.01: 30 reactions and 21 genes.

reaction | equation | compartment | EC | gene rule | PMID
3-deoxy-D-manno-octulosonic-acid 8-phosphate synthease, reversible | D-Arabinose 5-phosphate + H2O + Phosphoenolpyruvate <-> 3-Deoxy-D-manno-octulosonate 8-phosphate + phosphate | cytosol | 2.5.1.55 | SMLT_RS08245 | -
3-deoxy-manno-octulosonate-8-phosphatase | H2O + 3-Deoxy-D-manno-octulosonate 8-phosphate -> 3-Deoxy-D-manno-2-octulosonate + phosphate | cytosol | 3.1.3.45 | SMLT_RS05405 | -
3-deoxy-manno-octulosonate cytidylyltransferase | CTP + 3-Deoxy-D-manno-2-octulosonate -> CMP-3-deoxy-D-manno-octulosonate + Diphosphate | cytosol | 2.7.7.38 | (SMLT_RS07910 or WP_012479685.1) or (K7574_RS18755 or K7574_RS06680 or SMLT_RS20220 or SMLT_RS07200) | -
3-deoxy-D-manno-octulosonic acid transferase | CMP-3-deoxy-D-manno-octulosonate + KDO-lipid IV(A) <-> CMP + H+ + KDO(2)-lipid IV(A) | cytosol | 2.4.99.13 | - | -
Endotoxin Synthesis (lauroyl transferase) | Dodecanoyl-ACP (n-C12:0ACP) + KDO(2)-lipid IV(A) -> acyl carrier protein + KDO(2)-lipid IV(A) with laurate | cytosol | 2.3.1.- | SMLT_RS18735 or SMLT_RS19830 | -
Endotoxin Synthesis (myristoyl transferase) | KDO(2)-lipid IV(A) with laurate + Myristoyl-ACP (n-C14:0ACP) -> acyl carrier protein + KDO(2)-lipid (A) | cytosol | 2.3.1.- | - | -
heptosyltransferase I (LPS core synthesis) | ADP-L-glycero-D-manno-heptose + KDO(2)-lipid (A) -> ADP + H+ + heptosyl-kdo2-lipidA | cytosol | 2.4.1.- | - | -
heptosyltransferase II (LPS core synthesis) | ADP-L-glycero-D-manno-heptose + heptosyl-kdo2-lipidA -> ADP + H+ + heptosyl-heptosyl-kdo2-lipidA | cytosol | 2.4.1.- | SMLT_RS04850 | -
LPS heptose kinase I (LPS core synthesis) | ATP + heptosyl-heptosyl-kdo2-lipidA -> ADP + H+ + phospho-heptosyl-heptosyl-kdo2-lipidA | cytosol | 2.7.1.166 | - | -
heptosyltransferase III (LPS core synthesis) | ADP-L-glycero-D-manno-heptose + phospho-heptosyl-heptosyl-kdo2-lipidA -> ADP + H+ + heptosyl-phospho-heptosyl-heptosyl-kdo2-lipidA | cytosol | 2.4.1.- | - | -
LPS heptose kinase II (LPS core synthesis) | ATP + heptosyl-phospho-heptosyl-heptosyl-kdo2-lipidA -> ADP + H+ + phospho-heptosyl-phospho-heptosyl-heptosyl-kdo2-lipidA | cytosol | 2.7.1.167 | - | -
3-deoxy-D-manno-octulosonic acid transferase III (LPS core biosynthesis) | CMP-3-deoxy-D-manno-octulosonate + phospho-heptosyl-phospho-heptosyl-heptosyl-kdo2-lipidA -> CMP + H+ + kdo-phospho-heptosyl-phospho-heptosyl-heptosyl-kdo2-lipidA | cytosol | 2.4.99.12 | - | -
rhamnosyltransferase I (LPS core biosynthesis) | dTDP-L-rhamnose + kdo-phospho-heptosyl-phospho-heptosyl-heptosyl-kdo2-lipidA -> dTDP + H+ + inner core oligosaccharide lipid A (E coli) | cytosol | 2.4.1.- | - | -
glucosyltransferase I (LPS core synthesis) | inner core oligosaccharide lipid A (E coli) + UDPglucose -> glucosyl-inner core oligosaccharide lipid A + H+ + UDP | cytosol | 2.4.1.- | - | -
galactosyltransferase I (LPS core synthesis) | glucosyl-inner core oligosaccharide lipid A + UDPglucose -> galactosyl-glucosyl-inner core oligosaccharide lipid A + H+ + UDP | cytosol | 2.4.1.- | - | -
glucosyltransferase II (LPS core synthesis) | galactosyl-glucosyl-inner core oligosaccharide lipid A + UDPglucose -> glucosyl-galactosyl-glucosyl-inner core oligosaccharide lipid A + H+ + UDP | cytosol | 2.4.1.- | - | -
glucosyltransferase III (LPS core synthesis) | glucosyl-galactosyl-glucosyl-inner core oligosaccharide lipid A + UDPglucose -> glucosyl-glucosyl-galactosyl-glucosyl-inner core oligosaccharide lipid A + H+ + UDP | cytosol | 2.4.1.- | - | -
heptosyltransferase IV (LPS core synthesis) | ADP-L-glycero-D-manno-heptose + glucosyl-glucosyl-galactosyl-glucosyl-inner core oligosaccharide lipid A -> ADP + core oligosaccharide lipid A + H+ | cytosol | 2.4.1.56 | - | -
3-deoxy-D-manno-octulosonic acid transferase | CMP-3-deoxy-D-manno-octulosonate + 2,3,23-Tetrakis(beta-hydroxymyristoyl)-D-glucosaminyl-1,6-beta-D-glucosamine 1,4-bisphosphate -> CMP + H+ + KDO-lipid IV(A) | cytosol | 2.4.99.12 | - | -
sedoheptulose 7-phosphate isomerase (reversible) | Sedoheptulose 7-phosphate <-> D-Glycero-D-manno-heptose 7-phosphate | cytosol | 5.3.1.- | - | -
D-glycero-D-manno-heptose 7-phosphate kinase | ATP + D-Glycero-D-manno-heptose 7-phosphate -> ADP + D-Glycero-D-manno-heptose 1,7-bisphosphate + H+ | cytosol | 2.7.1.167, 2.7.7.70 | - | -
D-glycero-D-manno-heptose 1,7-bisphosphate phosphatase | D-Glycero-D-manno-heptose 1,7-bisphosphate + H2O -> D-Glycero-D-manno-heptose 1-phosphate + phosphate | cytosol | 3.1.3.82, 3.1.3.83 | WP_012481087.1 | -
D-glycero-D-manno-hepose 1-phosphate adenyltransferase | ATP + D-Glycero-D-manno-heptose 1-phosphate + H+ -> ADP-D-glycero-D-manno-heptose + Diphosphate | cytosol | 2.7.1.167, 2.7.7.70 | - | -
ADP-D-glycero-D-manno-heptose epimerase | ADP-D-glycero-D-manno-heptose -> ADP-L-glycero-D-manno-heptose | cytosol | 5.1.3.20 | - | -
dTDP-4-dehydrorhamnose reductase, reversible | dTDP-4-dehydro-6-deoxy-L-mannose(2-) + H+ + NADPH <-> dTDP-L-rhamnose + NADP+ | cytosol | 1.1.1.133 | SMLT_RS03100 or SMLT_RS03100 | -
UDP-3-O-acetylglucosamine deacetylase | H2O + UDP-3-O-(3-hydroxytetradecanoyl)-N-acetylglucosamine -> Acetate + UDP-3-O-(3-hydroxytetradecanoyl)-D-glucosamine | cytosol | 3.5.1.108 | SMLT_RS03620 or WP_005408085.1 | -
UDP-3-O-(3-hydroxymyristoyl)glucosamine acyltransferase | (R)-3-Hydroxytetradecanoyl-[acyl-carrier protein] + UDP-3-O-(3-hydroxytetradecanoyl)-D-glucosamine -> acyl carrier protein + H+ + UDP-2,3-bis(3-hydroxytetradecanoyl)glucosamine | cytosol | 2.3.1.191 | SMLT_RS07180 | -
Lipid A disaccaride synthase | 2,3-Bis(3-hydroxytetradecanoyl)-beta-D-glucosaminyl 1-phosphate + UDP-2,3-bis(3-hydroxytetradecanoyl)glucosamine -> H+ + Lipid A Disaccharide + UDP | cytosol | 2.4.1.182 | lpxB or SMLT_RS07165 | -
Tetraacyldisaccharide 4kinase | ATP + Lipid A Disaccharide -> ADP + H+ + 2,3,23-Tetrakis(beta-hydroxymyristoyl)-D-glucosaminyl-1,6-beta-D-glucosamine 1,4-bisphosphate | cytosol | 2.7.1.130 | WP_005412821.1 or SMLT_RS07905 | -
UDP-sugar hydrolase | H2O + UDP-2,3-bis(3-hydroxytetradecanoyl)glucosamine -> 2 H+ + 2,3-Bis(3-hydroxytetradecanoyl)-beta-D-glucosaminyl 1-phosphate + UMP | cytosol | 3.6.1.45 | SMLT_RS04635 | -

Genes: SMLT_RS18735, SMLT_RS19830, WP_012481087.1, SMLT_RS04850, SMLT_RS07910, WP_012479685.1, K7574_RS18755, K7574_RS06680, SMLT_RS20220, SMLT_RS07200, SMLT_RS05405, SMLT_RS08245, lpxB, SMLT_RS07165, SMLT_RS03100, WP_005412821.1, SMLT_RS07905, SMLT_RS07180, SMLT_RS03620, WP_005408085.1, SMLT_RS04635

Subsystem: Lipopolysaccharide biosynthesis